Transport, extracellular in Nitrosospira multiformis Nl1
Subsystem of EMBL GEMs Nitrosospira multiformis Nl1, a genome-scale metabolic model of Nitrosospira multiformis Nl1. It holds 21 reactions and 11 genes.
The model file names no subsystems; reactions are grouped by the subsystem or pathway that their identifiers have in BiGG, VMH, KEGG or MetaCyc, so a group may be only a fragment of its pathway.

1. Acetaldehyde reversible transport
   Acetaldehyde [extracellular space] <=> Acetaldehyde [cytosol]
   Genes: none (spontaneous)

2. Adenine transport in via proton symport
   Adenine [extracellular space] + H+ [extracellular space] => Adenine [cytosol] + H+ [cytosol]

3. D arabinose reversible transport
   D Arabinose [extracellular space] <=> D Arabinose [cytosol]

4. L arganine reversible transport via proton symport
   L-Arginine [extracellular space] + H+ [extracellular space] => L-Arginine [cytosol] + H+ [cytosol]
   Genes: WP_074632987.1

5. ARGtiDF
   L-Arginine [extracellular space] <=> L-Arginine [cytosol]
   Genes: WP_074632987.1

6. Benzoate transport (diffusion)
   Benzoate [extracellular space] <=> Benzoate [cytosol]
   Genes: none (spontaneous)

7. Lysine/Cadaverine antiporter
   1,5-Diaminopentane [cytosol] + H+ [extracellular space] + L-Lysine [extracellular space] => H+ [cytosol] + L-Lysine [cytosol] + 1,5-Diaminopentane [extracellular space]

8. LYStiDF
   L-Lysine [extracellular space] <=> L-Lysine [cytosol]
   Genes: WP_074632987.1

9. CO2 transporter via diffusion
   CO2 [extracellular space] <=> CO2 [cytosol]
   Genes: none (spontaneous)

10. Ethanolamine transport via diffusion  extracellular
   Ethanolamine [extracellular space] <=> Ethanolamine [cytosol]

11. Glycerol transport via channel
   Glycerol [cytosol] <=> Glycerol [extracellular space]
   Genes: WP_074631547.1

12. H2O transport via diffusion
   H2O [extracellular space] <=> H2O [cytosol]
   Genes: none (spontaneous)

13. H2St
   Hydrogen sulfide [extracellular space] <=> Hydrogen sulfide [cytosol]
   Genes: none (spontaneous)

14. Potassium reversible transport  via proton symport
   H+ [extracellular space] + Potassium [extracellular space] => H+ [cytosol] + Potassium [cytosol]
   Genes: WP_074632194.1 or WP_074633338.1 or (WP_074632194.1 and WP_074632195.1)

15. Methanol diffusion
   Methanol [extracellular space] <=> Methanol [cytosol]

16. Sodium proton antiporter  HNA is 11
   Sodium [cytosol] + H+ [extracellular space] => H+ [cytosol] + Sodium [extracellular space]
   Genes: WP_074632495.1 or WP_074632628.1 or WP_074632630.1 or WP_074632636.1 or WP_074632641.1

17. Ammonia reversible transport
   Ammonium [extracellular space] <=> Ammonium [cytosol]
   Genes: none (spontaneous)

18. O2 transport  diffusion
   O2 [extracellular space] <=> O2 [cytosol]
   Genes: none (spontaneous)

19. Ornithine transport via diffusion
   Ornithine [extracellular space] <=> Ornithine [cytosol]
   Genes: WP_074632987.1

20. Spermidine transport out via proton antiport
   Spermidine [cytosol] + H+ [extracellular space] => H+ [cytosol] + Spermidine [extracellular space]
   Genes: WP_074633954.1

21. Xanthosine transport in via proton symport
   H+ [extracellular space] + Xanthosine [extracellular space] <=> H+ [cytosol] + Xanthosine [cytosol]

Genes: WP_074632987.1, WP_074631547.1, WP_074632194.1, WP_074633338.1, WP_074632195.1, WP_074632495.1, WP_074632628.1, WP_074632630.1, WP_074632636.1, WP_074632641.1, WP_074633954.1